Pathway: Degradation of aromatic compounds - Cognaticolwellia beringensis
KEGG pathway cber01220
Organism: Cognaticolwellia beringensis (Prokaryotes > Bacteria > other Gammaproteobacteria > Cognaticolwellia)
Projected from a reference pathway through KEGG orthologs, so not all of it need apply to this organism.
Class: Pathway map

[Catechol meta-cleavage, catechol => acetyl-CoA / 4-methylcatechol => propanoyl-CoA (module M00569, partly present)]
1) Catechol => 2-Hydroxymuconate semialdehyde. Reaction R00816. No gene is listed for this step.
2) 2-Hydroxymuconate semialdehyde => 2-Hydroxymuconate. 2-Hydroxymuconate semialdehyde + NAD+ + H2O <=> 2-Hydroxymuconate + NADH + H+ (R02762, EC 1.2.1.85). Catalysed by aminomuconate-semialdehyde/2-hydroxymuconate-6-semialdehyde dehydrogenase: B5D82_03525.
3) 2-Hydroxymuconate => gamma-Oxalocrotonate. Reaction R03966. No gene is listed for this step.
4) gamma-Oxalocrotonate => 2-Hydroxy-2,4-pentadienoate. Reaction R02602. No gene is listed for this step.
5) 2-Hydroxy-2,4-pentadienoate => 4-Hydroxy-2-oxopentanoate. 2-Hydroxy-2,4-pentadienoate + H2O <=> 4-Hydroxy-2-oxopentanoate (R02601, EC 4.2.1.80). Catalysed by 2-keto-4-pentenoate hydratase: B5D82_11375; 2-oxopent-4-enoate/cis-2-oxohex-4-enoate hydratase: B5D82_11270.
6) 4-Hydroxy-2-oxopentanoate => Pyruvate + Acetaldehyde. Acetaldehyde + Pyruvate <=> 4-Hydroxy-2-oxopentanoate (R00750, EC 4.1.3.39). Catalysed by 4-hydroxy-2-oxovalerate/4-hydroxy-2-oxohexanoate aldolase: dmpG (B5D82_11260).
7) Acetaldehyde => Acetyl-CoA. Acetaldehyde + CoA + NAD+ <=> Acetyl-CoA + NADH + H+ (R00228, EC 1.2.1.10). Catalysed by acetaldehyde/propanal dehydrogenase: B5D82_11265.
8) New starting compound: 4-Methylcatechol => 2-Hydroxy-5-methyl-cis,cis-muconic semialdehyde. Reaction R05295. No gene is listed for this step.
9) 2-Hydroxy-5-methyl-cis,cis-muconic semialdehyde => 2-Hydroxy-5-methyl-cis,cis-muconate. 2-Hydroxy-5-methyl-cis,cis-muconic semialdehyde + NAD+ + H2O <=> 2-Hydroxy-5-methyl-cis,cis-muconate + NADH + H+ (R05353, EC 1.2.1.85). Catalysed by aminomuconate-semialdehyde/2-hydroxymuconate-6-semialdehyde dehydrogenase: B5D82_03525.
10) 2-Hydroxy-5-methyl-cis,cis-muconate => 2-Oxo-5-methyl-cis-muconate. Reaction R05389. No gene is listed for this step.
11) 2-Oxo-5-methyl-cis-muconate => 2-Hydroxy-cis-hex-2,4-dienoate. Reaction R05374. No gene is listed for this step.
12) 2-Hydroxy-cis-hex-2,4-dienoate => 4-Hydroxy-2-oxohexanoic acid. 2-Hydroxy-cis-hex-2,4-dienoate + H2O <=> 4-Hydroxy-2-oxohexanoic acid (R05864, EC 4.2.1.132). Catalysed by 2-oxopent-4-enoate/cis-2-oxohex-4-enoate hydratase: B5D82_11270.
13) 4-Hydroxy-2-oxohexanoic acid => Pyruvate + Propanal. Propanal + Pyruvate <=> 4-Hydroxy-2-oxohexanoic acid (R05298, EC 4.1.3.43). Catalysed by 4-hydroxy-2-oxovalerate/4-hydroxy-2-oxohexanoate aldolase: dmpG.
14) Propanal => Propanoyl-CoA. Propanal + NAD+ + CoA <=> Propanoyl-CoA + NADH + H+ (R09097, EC 1.2.1.87). Catalysed by acetaldehyde/propanal dehydrogenase: B5D82_11265.

[Further reactions]
  5-Carboxymethyl-2-hydroxymuconate <=> 5-Carboxy-2-oxohept-3-enedioate (R04379, EC 5.3.3.10). Catalysed by 5-carboxymethyl-2-hydroxymuconate isomerase: B5D82_13030.
  Phenol => 4-Hydroxybenzoate. 4-Hydroxybenzoate <=> Phenol + CO2 (R01238, EC 4.1.1.61). Catalysed by flavin prenyltransferase: B5D82_07030.
  epsilon-Caprolactone => 6-Hydroxyhexanoic acid. epsilon-Caprolactone + H2O <=> 6-Hydroxyhexanoic acid (R03751, EC 3.1.1.17). Catalysed by gluconolactonase: B5D82_17105.
  3,4-Dihydroxy-9,10-secoandrosta-1,3,5(10)-triene-9,17-dione => 3-Hydroxy-5,9,17-trioxo-4,5:9,10-disecoandrosta-1(10),2-dien-4-oate. 3,4-Dihydroxy-9,10-secoandrosta-1,3,5(10)-triene-9,17-dione + Oxygen <=> 3-Hydroxy-5,9,17-trioxo-4,5:9,10-disecoandrosta-1(10),2-dien-4-oate (R04597, EC 1.13.11.25). Catalysed by 3,4-dihydroxy-9,10-secoandrosta-1,3,5(10)-triene-9,17-dione 4,5-dioxygenase: B5D82_11140.
  3-Hydroxy-5,9,17-trioxo-4,5:9,10-disecoandrosta-1(10),2-dien-4-oate => 3-[(3aS,4S,7aS)-7a-Methyl-1,5-dioxo-octahydro-1H-inden-4-yl]propanoate. 3-Hydroxy-5,9,17-trioxo-4,5:9,10-disecoandrosta-1(10),2-dien-4-oate + H2O <=> 3-[(3aS,4S,7aS)-7a-Methyl-1,5-dioxo-octahydro-1H-inden-4-yl]propanoate + (2Z,4Z)-2-Hydroxyhexa-2,4-dienoate (R09883, EC 3.7.1.17). Catalysed by 4,5:9,10-diseco-3-hydroxy-5,9,17-trioxoandrosta-1(10),2-diene-4-oate hydrolase: B5D82_11110.
  1-Hydroxymethylnaphthalene => 1-Naphthaldehyde. 1-Hydroxymethylnaphthalene + NAD+ <=> 1-Naphthaldehyde + NADH + H+ (R06917, EC 1.1.1.1). Catalysed by S-(hydroxymethyl)glutathione dehydrogenase / alcohol dehydrogenase: B5D82_18960.
  (2-Naphthyl)methanol => 2-Naphthaldehyde. (2-Naphthyl)methanol + NAD+ <=> 2-Naphthaldehyde + NADH + H+ (R06927, EC 1.1.1.1). Catalysed by S-(hydroxymethyl)glutathione dehydrogenase / alcohol dehydrogenase: B5D82_18960.
